1354.41 (emmamglass/PATHGENN): Purine metabolism
Organism: Enterococcus hirae
82 reactions and 80 genes.
The model file names no subsystems; reactions are grouped by the subsystem or pathway that their identifiers have in BiGG, VMH, KEGG or MetaCyc, so a group may be only a fragment of its pathway.
The model names genes by KEGG entries, such as gak:X907_0578. These are probably homologs, not this organism's own genes.

1. Sulfate Adenylyltransferase, EC 2.7.7.4
   PPi + APS => Sulfate + ATP  (cytosol)
   Genes: gak:X907_0578 or ard:AXF14_08525 or rpe:RPE_1761 or pmob:HG718_01310 or nmv:NITMOv2_0338 or fer:FNB15_04195 or aot:AcetOri_orf00361

2. Adenylylsulfate Kinase, EC 2.7.1.25
   ATP + APS <=> 3-phosphoadenylylsulfate + ADP + H+  (cytosol)
   Genes: gak:X907_0578 or rpe:RPE_1761 or pmob:HG718_01310 or nmv:NITMOv2_0338 or fer:FNB15_04195 or aot:AcetOri_orf00361

3. 5'-Nucleotidase, EC 3.1.3.5
   AMP + H2O => Adenosine + Phosphate  (cytosol)
   Genes: pof:GS400_16015 or pbd:PBOR_07540

4. Purine Nucleoside Phosphorylase, EC 2.4.2.1
   Phosphate + Adenosine <=> Adenine + Ribose 1-phosphate  (cytosol)
   Genes: ehr:EHR_04660 or ehr:EHR_04665

5. ADENPRIBOSYLTRAN-RXN, EC 2.4.2.7, 2.4.2.8
   Adenine + PRPP => PPi + AMP + H+  (cytosol)
   Genes: syf:Synpcc7942_2454 or emu:EMQU_1271 or ehr:EHR_05800

6. Deoxyadenosine:orthophosphate ribosyltransferase, EC 2.4.2.1
   Adenine + deoxyribose-1-phosphate => Phosphate + Deoxyadenosine  (cytosol)
   Genes: ehr:EHR_04660 or ehr:EHR_04665

7. ATP:deoxyadenosine 5'-phosphotransferase, EC 2.7.1.76
   ATP + Deoxyadenosine <=> ADP + H+ + dAMP  (cytosol)
   Genes: ldb:Ldb2196 or lkl:DKL58_09350

8. 2'-Deoxyadenosine 5'-monophosphate phosphohydrolase, EC 3.1.3.5
   dAMP + H2O => Deoxyadenosine + Phosphate  (cytosol)
   Genes: pof:GS400_16015 or cth:Cthe_2359 or pbd:PBOR_07540

9. Atp:Damp Phosphotransferase, EC 2.7.4.11, 2.7.4.3
   ATP + H+ + dAMP <=> dADP + ADP  (cytosol)
   Genes: ehr:EHR_04455

10. 2'-Deoxyadenosine 5'-diphosphate:oxidized-thioredoxin, EC 1.17.4.1
   ADP + trdrd <=> H2O + dADP + trdox  (cytosol)
   Genes: ehr:EHR_02380 or ehr:EHR_02385 or ehr:EHR_12480 or jpo:G7058_09485 or faa:HMPREF0389_01621

11. Dadp Phosphotransferase, EC 2.7.4.6
   ATP + dADP <=> dATP + ADP  (cytosol)
   Genes: ehr:EHR_01450

12. dATP:pyruvate 2-O-phosphotransferase, EC 2.7.1.40
   Phosphoenolpyruvate + H+ + dADP <=> Pyruvate + dATP  (cytosol)
   Genes: edu:LIU_05950

13. GTP:pyruvate 2-O-phosphotransferase, EC 2.7.1.40
   GDP + Phosphoenolpyruvate + H+ <=> Pyruvate + GTP  (cytosol)
   Genes: edu:LIU_05950

14. dATP:pyruvate O2-phosphotransferase, EC 2.7.1.40
   Phosphoenolpyruvate + H+ + dGDP <=> Pyruvate + dGTP  (cytosol)
   Genes: edu:LIU_05950

15. 2'-Deoxyguanosine 5'-triphosphate diphosphohydrolase, EC 3.6.1.-, 3.6.1.19
   dGTP + H2O => PPi + 2 H+ + dGMP  (cytosol)
   Genes: gct:GC56T3_0826 or ntr:B0W44_04475

16. 2'-Deoxyguanosine 5'-monophosphate phosphohydrolase, EC 3.1.3.5
   dGMP + H2O => Deoxyguanosine + Phosphate  (cytosol)
   Genes: pof:GS400_16015 or cth:Cthe_2359 or pbd:PBOR_07540

17. dGTP triphosphohydrolase, EC 3.1.5.1
   H2O + dGTP <=> Triphosphate + Deoxyguanosine + H+  (cytosol)
   Genes: van:VAA_03144

18. Dgmp Phosphotransferase, EC 2.7.4.12, 2.7.4.8
   ATP + H+ + dGMP <=> ADP + dGDP  (cytosol)
   Genes: ehr:EHR_05660 or ehr:EHR_11785

19. 2'-Deoxyguanosine 5'-diphosphate:oxidized-thioredoxin, EC 1.17.4.1
   GDP + trdrd <=> dGDP + H2O + trdox  (cytosol)
   Genes: ehr:EHR_02380 or ehr:EHR_02385 or ehr:EHR_12480 or jpo:G7058_09485 or faa:HMPREF0389_01621

20. Dgdp Phosphotransferase, EC 2.7.4.6
   ATP + dGDP <=> ADP + dGTP  (cytosol)
   Genes: ehr:EHR_01450

21. N-Ribosyladenine Ribohydrolase, EC 3.2.2.1, 3.2.2.7
   H2O + Adenosine <=> Adenine + beta-D-Ribofuranose  (cytosol)
   Genes: ehr:EHR_08435

22. Adenine aminohydrolase, EC 3.5.4.2
   H2O + H+ + Adenine <=> NH3 + HYXN  (cytosol)
   Genes: ehr:EHR_06625

23. Inosine:Phosphate Alpha-D-Ribosyltransferase, EC 2.4.2.1, 2.4.2.15
   HYXN + Ribose 1-phosphate => Phosphate + Inosine  (cytosol)
   Genes: ehr:EHR_04660 or ehr:EHR_04665

24. 5'-AMP nucleotidase, EC 3.1.3.5, 3.1.3.99
   IMP + H2O <=> Inosine + Phosphate  (cytosol)
   Genes: pof:GS400_16015 or pbd:PBOR_07540

25. Inosinase, EC 3.2.2.1, 3.2.2.2
   H2O + Inosine <=> HYXN + beta-D-Ribofuranose  (cytosol)
   Genes: ehr:EHR_08435

26. Deoxyinosine:orthophosphate ribosyltransferase, EC 2.4.2.1, 2.4.2.4
   HYXN + deoxyribose-1-phosphate => Deoxyinosine + Phosphate  (cytosol)
   Genes: ehr:EHR_04660 or ehr:EHR_04665

27. Hypoxanthine Phosphoribosyltransferase, EC 2.4.2.8
   PRPP + HYXN => PPi + H+ + IMP  (cytosol)
   Genes: ehr:EHR_05800

28. IMP dehydrogenase, EC 1.1.1.205
   H2O + NAD + IMP <=> NADH + H+ + XMP  (cytosol)
   Genes: ton:TON_1884 or ehr:EHR_04990 or mla:Mlab_1382

29. Xanthosine 5'-Phosphate Phosphohydrolase, EC 3.1.3.5
   XMP + H2O => Xanthosine + Phosphate  (cytosol)
   Genes: pof:GS400_16015 or pbd:PBOR_07540

30. RXN0-363, EC 3.2.2.1, 3.2.2.8
   H2O + Xanthosine <=> D-Ribose + XAN  (cytosol)
   Genes: ehr:EHR_08435

31. Xanthosine:Orthophosphate Ribosyltransferase, EC 2.4.2.-, 2.4.2.1
   XAN + Ribose 1-phosphate => Phosphate + Xanthosine  (cytosol)
   Genes: ehr:EHR_04660 or ehr:EHR_04665

32. Xmp:Pyrophosphate Phosphoribosyltransferase, EC 2.4.2.22, 2.4.2.8
   PRPP + XAN => PPi + H+ + XMP  (cytosol)
   Genes: ehr:EHR_05800 or ehr:EHR_12990 or cdf:CD630_23300

33. Gmp Synthetase, EC 6.3.4.1, 6.3.5.2
   ATP + NH3 + XMP => PPi + AMP + 3 H+ + GMP  (cytosol)
   Genes: lsz:JCM16776_0247 or ehr:EHR_04745

34. 5'-AMP nucleotidase, EC 3.1.3.5
   GMP + H2O <=> Guanosine + Phosphate  (cytosol)
   Genes: pof:GS400_16015 or pbd:PBOR_07540

35. Guanosine ribohydrolase, EC 3.2.2.1
   H2O + Guanosine <=> Guanine + beta-D-Ribofuranose  (cytosol)
   Genes: ehr:EHR_08435

36. Diphosphate 5-Phospho-Alpha-D-Ribosyltransferase, EC 2.4.2.22, 2.4.2.7, 2.4.2.8
   Guanine + PRPP => PPi + H+ + GMP  (cytosol)
   Genes: syf:Synpcc7942_2454 or emu:EMQU_1271 or ehr:EHR_05800 or ehr:EHR_12990 or cdf:CD630_23300

37. Inosine-5'-Phosphate:Nadp+ Oxidoreductase (Aminating), EC 1.6.6.8, 1.7.1.7
   NADPH + 2 H+ + GMP => NADP + NH3 + IMP  (cytosol)
   Genes: ehr:EHR_12875

38. ADENYLOSUCCINATE-SYNTHASE-RXN, EC 6.3.4.4
   GTP + L-Aspartate + IMP => Phosphate + GDP + 2 H+ + Adenylosuccinate  (cytosol)
   Genes: ehr:EHR_04815

39. 6-N-(1,2-dicarboxyethyl)AMP AMP-lyase, EC 4.3.2.2
   Adenylosuccinate <=> AMP + Fumarate  (cytosol)
   Genes: ehr:EHR_12950

40. 6-N-(1,2-Dicarboxyethyl)Amp Amp-Lyase, EC 4.3.2.2
   SAICAR <=> Fumarate + AICAR  (cytosol)
   Genes: ehr:EHR_12950

41. 10-Formyltetrahydrofolate:5'-phosphoribosyl-5-amino-4-, EC 2.1.2.3
   10-Formyltetrahydrofolate + AICAR <=> FAICAR + Tetrahydrofolate  (cytosol)
   Genes: ehr:EHR_12895

42. Phosphoribosylglycinamide Formyltransferase, EC 2.1.2.2
   10-Formyltetrahydrofolate + GAR <=> H+ + Tetrahydrofolate + N-Formyl-GAR  (cytosol)
   Genes: ehr:EHR_12905

43. Phosphoribosylformylglycinamidine Synthase, EC 6.3.5.3
   H2O + ATP + L-Glutamine + N-Formyl-GAR => ADP + Phosphate + L-Glutamate + H+ + 5'-Phosphoribosylformylglycinamidine  (cytosol)
   Genes: tnr:Thena_1233

44. Phosphoribosylformylglycinamidine Cyclo-Ligase, EC 6.3.3.1
   5'-Phosphoribosylformylglycinamidine + ATP <=> AIR + ADP + Phosphate + H+  (cytosol)
   Genes: ehr:EHR_12910 or bpro:PMF13cell1_05378

45. 5-Amino-1-(5-Phospho-D-Ribosyl)Imidazole:Carbon-Dioxide Ligase (Adp-Forming), EC 6.3.4.18
   ATP + H2CO3 + AIR => 5-phosphoribosyl-5-carboxyaminoimidazole + ADP + Phosphate + 2 H+  (cytosol)
   Genes: edu:LIU_06975

46. IMP 1,2-hydrolase (decyclizing), EC 2.1.2.3, 3.5.4.10
   FAICAR => H2O + IMP  (cytosol)
   Genes: ehr:EHR_12895

47. Guanylate Kinase, EC 2.7.4.8
   ATP + H+ + GMP <=> ADP + GDP  (cytosol)
   Genes: ehr:EHR_05660 or ehr:EHR_11785

48. Deoxyguanosine:orthophosphate ribosyltransferase, EC 2.4.2.1, 2.4.2.4
   Guanine + deoxyribose-1-phosphate => Phosphate + Deoxyguanosine  (cytosol)
   Genes: ehr:EHR_04660 or ehr:EHR_04665

49. Purine Nucleoside Phosphorylase, EC 2.4.2.1, 2.4.2.15
   Guanine + Ribose 1-phosphate => Phosphate + Guanosine  (cytosol)
   Genes: ehr:EHR_04660 or ehr:EHR_04665

50. GMP synthase, EC 6.3.5.2
   H2O + ATP + L-Glutamine + XMP => PPi + AMP + L-Glutamate + 3 H+ + GMP  (cytosol)
   Genes: lsz:JCM16776_0247 or ehr:EHR_04745

51. Xanthine Dehydrogenase, EC 1.1.1.204, 1.17.1.4
   H2O + NAD + XAN <=> NADH + H+ + Urate  (cytosol)

52. Amp Phosphoribohydrolase, EC 3.2.2.4
   H2O + AMP <=> alpha-D-Ribose 5-phosphate + Adenine  (cytosol)
   Genes: plq:AA042_00860

53. ATP:carbamate phosphotransferase, EC 2.7.2.2
   ADP + 2 H+ + Carbamoylphosphate => NH3 + ATP + CO2  (cytosol)
   Genes: carc:NY10_818 or ehr:EHR_10230

54. Glutamine Ribosylpyrophosphate 5-Phosphate Amidotransferase, EC 2.4.2.14
   PRPP + H2O + L-Glutamine => 5-Phosphoribosylamine + PPi + L-Glutamate + H+  (cytosol)
   Genes: ehr:EHR_12920

55. Phosphoribosylglycinamide Synthetase, EC 6.3.4.13
   ATP + Glycine + 5-Phosphoribosylamine => ADP + Phosphate + H+ + GAR  (cytosol)
   Genes: ehr:EHR_12890

56. 1-(5'-Phosphoribosyl)-5-Amino-4-Imidazolecarboxamide:Pyrophosphate Phosphoribosyltransferase, EC 2.4.2.7
   5-Amino-4-imidazolecarboxyamide + PRPP => AICAR + PPi + H+  (cytosol)
   Genes: syf:Synpcc7942_2454 or emu:EMQU_1271

57. 3.6.4.9-RXN, EC 3.6.1.15, 3.6.1.3, 3.6.1.5
   H2O + ATP => ADP + Phosphate + H+  (cytosol)
   Genes: ehr:EHR_09090 or saf:SULAZ_1426 or als:DJ013_11865 or csr:Cspa_c51660 or vao:FA707_04530 or cpas:Clopa_3989 or brd:JL11_10595 or ccl:Clocl_2208 or cmq:B840_02390 or nmk:CHR53_19670 or ehr:EHR_09085 or egv:EGCR1_09505

58. XTP pyrophosphohydrolase, EC 3.6.1.-, 3.6.1.19, 3.6.1.66
   XTP + H2O => PPi + 2 H+ + XMP  (cytosol)
   Genes: gct:GC56T3_0826 or ntr:B0W44_04475

59. GTP diphosphohydrolase (diphosphate-forming), EC 3.6.1.19, 3.6.1.8
   H2O + GTP => PPi + 2 H+ + GMP  (cytosol)
   Genes: gct:GC56T3_0826 or ntr:B0W44_04475

60. Adenylokinase, EC 2.7.4.3
   ATP + AMP + H+ <=> 2 ADP  (cytosol)
   Genes: ehr:EHR_04455

61. ATP:IDP phosphotransferase, EC 2.7.4.6
   IDP + ATP <=> ADP + ITP  (cytosol)
   Genes: ehr:EHR_01450

62. Inosine 5'-triphosphate pyrophosphohydrolase, EC 3.6.1.-, 3.6.1.19, 3.6.1.8
   ITP + H2O => PPi + 2 H+ + IMP  (cytosol)
   Genes: gct:GC56T3_0826 or ntr:B0W44_04475

63. ATP:ADP phosphatransferase
   =>
   Genes: ehr:EHR_01450 Closed in the default model.

64. Gdp Phosphotransferase, EC 2.7.4.6
   ATP + GDP <=> ADP + GTP  (cytosol)
   Genes: ehr:EHR_01450

65. Atp:Didp Phosphotransferase, EC 2.7.4.6
   dIDP + ATP <=> dITP + ADP  (cytosol)
   Genes: ehr:EHR_01450

66. 2'-Deoxyinosine-5'-triphosphate pyrophosphohydrolase, EC 3.6.1.-, 3.6.1.19
   dITP + H2O => dIMP + PPi + 2 H+  (cytosol)
   Genes: gct:GC56T3_0826 or ntr:B0W44_04475

67. 5-carboxyamino-1-(5-phospho-D-ribosyl)imidazole carboxymutase, EC 5.4.99.18
   5'-Phosphoribosyl-4-carboxy-5-aminoimidazole => H+ + 5-phosphoribosyl-5-carboxyaminoimidazole  (cytosol)
   Genes: ehr:EHR_12965

68. 2',3'-Cyclic GMP 3'-nucleotidohydrolase, EC 3.1.4.16
   2',3'-Cyclic GMP + H2O <=> Gp + H+  (cytosol)
   Genes: ehr:EHR_01475

69. 3'-nucleotidase (GMP), EC 3.1.3.6
   H2O + Gp => Phosphate + Guanosine  (cytosol)
   Genes: ehr:EHR_01475

70. 2',3'-Cyclic AMP 3'-nucleotidohydrolase, EC 3.1.4.16
   2',3'-Cyclic AMP + H2O <=> 3'-AMP + H+  (cytosol)
   Genes: ehr:EHR_01475

71. 3'-Adenosine monophosphate phosphohydrolase, EC 3.1.3.6
   H2O + 3'-AMP => Phosphate + Adenosine  (cytosol)
   Genes: ehr:EHR_01475

72. Adenylate Cyclase, Nucleus, EC 4.6.1.1
   ATP => cAMP + PPi + H+  (cytosol)
   Genes: aba:Acid345_2395 or arp:NIES39_E02730 or lfs:HFV01_24045 or ter:Tery_3412

73. Adenosine 3',5'-Phosphate 5'-Nucleotidohydrolase, Nucleus, EC 3.1.4.17, 3.1.4.53
   H2O + cAMP => AMP + H+  (cytosol)
   Genes: sami:SAMIE_1025460 or ccoh:SAMEA4530647_0482

74. Guanylate Cyclase, Nucleus, EC 4.6.1.1, 4.6.1.2
   GTP => cGMP + PPi + H+  (cytosol)
   Genes: aba:Acid345_2395 or arp:NIES39_E02730 or lfs:HFV01_24045 or ter:Tery_3412

75. Phosphoribosylaminoimidazole-Succinocarboxamide Synthetase, EC 6.3.2.6
   ATP + L-Aspartate + 5'-Phosphoribosyl-4-carboxy-5-aminoimidazole => SAICAR + ADP + Phosphate + 2 H+  (cytosol)
   Genes: ehr:EHR_12940

76. APS:ATP adenylyltransferase, EC 2.7.7.53
   ATP + APS => AppppA + Sulfate + H+  (cytosol)
   Genes: mmal:CKJ54_13250

77. Bis(5'-Nucleosyl)-Tetraphosphatase (Symmetrical), EC 3.6.1.41
   H2O + AppppA <=> 2 ADP  (cytosol)
   Genes: mmt:Metme_0099

78. ADP:ATP adenylyltransferase, EC 2.7.7.53
   ATP + ADP => Phosphate + H+ + AppppA  (cytosol)
   Genes: mmal:CKJ54_13250

79. Gtp Diphosphokinase, EC 2.7.6.5
   ATP + GTP <=> AMP + 2 H+ + Guanosine 5'-triphosphate,3'-diphosphate  (cytosol)
   Genes: ehr:EHR_06735 or ehr:EHR_02930

80. Guanosine-5'-Triphosphate,3'-Diphosphate Pyrophosphatase, EC 3.6.1.11, 3.6.1.40
   Guanosine 5'-triphosphate,3'-diphosphate + H2O => Guanosine 3',5'-bis(diphosphate) + Phosphate + H+  (cytosol)
   Genes: tav:G4V39_10830

81. Guanosine-3',5'-bis(diphosphate) 3'-pyrophosphohydrolase, EC 3.1.7.2
   H2O + Guanosine 3',5'-bis(diphosphate) => PPi + GDP  (cytosol)
   Genes: ehr:EHR_06735

82. Adp-Ribose Pyrophosphatase, EC 3.6.1.-, 3.6.1.13, 3.6.1.21
   ADPribose + H2O => AMP + 2 H+ + ribose-5-phosphate  (cytosol)
   Genes: ehr:EHR_07025

Genes: gak:X907_0578, ard:AXF14_08525, rpe:RPE_1761, pmob:HG718_01310, nmv:NITMOv2_0338, fer:FNB15_04195, aot:AcetOri_orf00361, pof:GS400_16015, pbd:PBOR_07540, cth:Cthe_2359, carc:NY10_818, ehr:EHR_10230, lsz:JCM16776_0247, ehr:EHR_04745, ehr:EHR_12920, ehr:EHR_12910, bpro:PMF13cell1_05378, syf:Synpcc7942_2454, emu:EMQU_1271, ehr:EHR_05800, ehr:EHR_12990, cdf:CD630_23300, ehr:EHR_09090, saf:SULAZ_1426, als:DJ013_11865, csr:Cspa_c51660, vao:FA707_04530, cpas:Clopa_3989, brd:JL11_10595, ccl:Clocl_2208, cmq:B840_02390, nmk:CHR53_19670, ehr:EHR_09085, egv:EGCR1_09505, tav:G4V39_10830, edu:LIU_06975, gct:GC56T3_0826, ntr:B0W44_04475, ehr:EHR_04455, ehr:EHR_02380, ehr:EHR_02385, ehr:EHR_12480, jpo:G7058_09485, faa:HMPREF0389_01621, ldb:Ldb2196, lkl:DKL58_09350, ton:TON_1884, ehr:EHR_04990, mla:Mlab_1382, ehr:EHR_01450, ehr:EHR_12965, ehr:EHR_01475, aba:Acid345_2395, arp:NIES39_E02730, lfs:HFV01_24045, ter:Tery_3412, ehr:EHR_04660, ehr:EHR_04665, ehr:EHR_12895, ehr:EHR_12875, ehr:EHR_08435, ehr:EHR_12905, ehr:EHR_12940, mmal:CKJ54_13250, ehr:EHR_05660, ehr:EHR_11785, sami:SAMIE_1025460, ccoh:SAMEA4530647_0482, ehr:EHR_12950, tnr:Thena_1233, ehr:EHR_04815, edu:LIU_05950, ehr:EHR_06735, ehr:EHR_02930, ehr:EHR_06625, mmt:Metme_0099, plq:AA042_00860, van:VAA_03144, ehr:EHR_12890, ehr:EHR_07025